Pathway: Folate biosynthesis - Clostridium acetobutylicum ATCC 824
KEGG pathway cac00790
Organism: Clostridium acetobutylicum ATCC 824 (Prokaryotes > Bacteria > Clostridia > Clostridium)
The steps and any description are KEGG's general ones. This genome's genes are matched to them by orthology.
Class: Metabolism > Metabolism of cofactors and vitamins

[Tetrahydrofolate biosynthesis, GTP => THF (module M00126, partly present)]
(1) GTP => Formamidopyrimidine nucleoside triphosphate. GTP + H2O <=> Formamidopyrimidine nucleoside triphosphate (R00428, EC 3.5.4.16). Catalysed by GTP cyclohydrolase IA: folE (CA_C3626).
(2) Formamidopyrimidine nucleoside triphosphate => 2,5-Diaminopyrimidine nucleoside triphosphate. Formamidopyrimidine nucleoside triphosphate + H2O <=> 2,5-Diaminopyrimidine nucleoside triphosphate + Formate (R05046, EC 3.5.4.16). Catalysed by GTP cyclohydrolase IA: folE.
(3) 2,5-Diaminopyrimidine nucleoside triphosphate <=> 2,5-Diamino-6-(5'-triphosphoryl-3',4'-trihydroxy-2'-oxopentyl)-amino-4-oxopyrimidine (R05048, EC 3.5.4.16). Catalysed by GTP cyclohydrolase IA: folE.
(4) 2,5-Diamino-6-(5'-triphosphoryl-3',4'-trihydroxy-2'-oxopentyl)-amino-4-oxopyrimidine => 7,8-Dihydroneopterin 3'-triphosphate. 7,8-Dihydroneopterin 3'-triphosphate + H2O <=> 2,5-Diamino-6-(5'-triphosphoryl-3',4'-trihydroxy-2'-oxopentyl)-amino-4-oxopyrimidine (R04639, EC 3.5.4.16). Catalysed by GTP cyclohydrolase IA: folE.
(5) 7,8-Dihydroneopterin 3'-triphosphate => Dihydroneopterin phosphate. Reaction R04638. No gene is listed for this step.
(6) Dihydroneopterin phosphate => 7,8-Dihydroneopterin. Reaction R04621. No gene is listed for this step.
(7) 7,8-Dihydroneopterin => 6-(Hydroxymethyl)-7,8-dihydropterin. 7,8-Dihydroneopterin <=> Glycolaldehyde + 6-(Hydroxymethyl)-7,8-dihydropterin (R03504, EC 4.1.2.25). Catalysed by dihydroneopterin aldolase / 2-amino-4-hydroxy-6-hydroxymethyldihydropteridine diphosphokinase: folA_folK (CA_C2927).
(8) 6-(Hydroxymethyl)-7,8-dihydropterin => 6-Hydroxymethyl-7,8-dihydropterin diphosphate. ATP + 6-(Hydroxymethyl)-7,8-dihydropterin <=> AMP + 6-Hydroxymethyl-7,8-dihydropterin diphosphate (R03503, EC 2.7.6.3). Catalysed by dihydroneopterin aldolase / 2-amino-4-hydroxy-6-hydroxymethyldihydropteridine diphosphokinase: folA_folK.
(9) From the product of step 7: 6-(Hydroxymethyl)-7,8-dihydropterin => Dihydropteroate. 6-(Hydroxymethyl)-7,8-dihydropterin + 4-Aminobenzoate <=> Dihydropteroate + H2O (R03066, EC 2.5.1.15). Catalysed by dihydropteroate synthase: sul (CA_C2926).
(10) From the product of step 8: 6-Hydroxymethyl-7,8-dihydropterin diphosphate => Dihydropteroate. 6-Hydroxymethyl-7,8-dihydropterin diphosphate + 4-Aminobenzoate <=> Diphosphate + Dihydropteroate (R03067, EC 2.5.1.15). Catalysed by dihydropteroate synthase: sul.
(11) Dihydropteroate => Dihydrofolate. ATP + Dihydropteroate + L-Glutamate <=> ADP + Orthophosphate + Dihydrofolate (R02237, EC 6.3.2.12, 6.3.2.17). Catalysed by dihydrofolate synthase / folylpolyglutamate synthase: folC (CA_C2398).
(12) Dihydrofolate <=> Tetrahydrofolate. Tetrahydrofolate + NAD+ <=> Dihydrofolate + NADH + H+ (R00936, EC 1.5.1.3). Catalysed by dihydrofolate reductase: folA (CA_C3004). Alternatively: Tetrahydrofolate + NADP+ <=> Dihydrofolate + NADPH + H+ (R00939, EC 1.5.1.3). Catalysed by dihydrofolate reductase: folA.

[PreQ1 biosynthesis, GTP => 7-Aminomethyl-7-deazaguanine (module M00988, partly present)]
(1) GTP => Formamidopyrimidine nucleoside triphosphate. Reaction R00428 (folE), as in step 1 of module M00126.
(2) Formamidopyrimidine nucleoside triphosphate => 2,5-Diaminopyrimidine nucleoside triphosphate. Reaction R05046 (folE), as in step 2 of module M00126.
(3) 2,5-Diaminopyrimidine nucleoside triphosphate => 2,5-Diamino-6-(5'-triphosphoryl-3',4'-trihydroxy-2'-oxopentyl)-amino-4-oxopyrimidine. Reaction R05048 (folE), as in step 3 of module M00126.
(4) 2,5-Diamino-6-(5'-triphosphoryl-3',4'-trihydroxy-2'-oxopentyl)-amino-4-oxopyrimidine => 7,8-Dihydroneopterin 3'-triphosphate. Reaction R04639 (folE), as in step 4 of module M00126.
(5) 7,8-Dihydroneopterin 3'-triphosphate => 6-Carboxy-5,6,7,8-tetrahydropterin. 7,8-Dihydroneopterin 3'-triphosphate + H2O <=> 6-Carboxy-5,6,7,8-tetrahydropterin + Acetaldehyde + Triphosphate (R09959, EC 4.1.2.50). Catalysed by 6-pyruvoyltetrahydropterin/6-carboxytetrahydropterin synthase: CA_C2585, CA_C3624.
(6) 6-Carboxy-5,6,7,8-tetrahydropterin => 7-Carboxy-7-carbaguanine. 6-Carboxy-5,6,7,8-tetrahydropterin <=> 7-Carboxy-7-carbaguanine + Ammonia (R10002, EC 4.3.99.3). Catalysed by 7-carboxy-7-deazaguanine synthase: CA_C3625.
(7) 7-Carboxy-7-carbaguanine => 7-Cyano-7-carbaguanine. 2 ATP + Ammonia + 7-Carboxy-7-carbaguanine <=> 2 AMP + 2 Diphosphate + 7-Cyano-7-carbaguanine (R09978, EC 6.3.4.20). Catalysed by 7-cyano-7-deazaguanine synthase: CA_C3627.
(8) 7-Cyano-7-carbaguanine => 7-Aminomethyl-7-carbaguanine. Reaction R07605. No gene is listed for this step.

[Molybdenum cofactor biosynthesis, GTP => molybdenum cofactor (module M00880, partly present)]
(1) GTP => (8S)-3',8-Cyclo-7,8-dihydroguanosine 5'-triphosphate. GTP + S-Adenosyl-L-methionine + Reduced acceptor <=> (8S)-3',8-Cyclo-7,8-dihydroguanosine 5'-triphosphate + 5'-Deoxyadenosine + L-Methionine + Acceptor (R09394, EC 4.1.99.22). Catalysed by GTP 3',8-cyclase: moaA (CA_C1993).
(2) (8S)-3',8-Cyclo-7,8-dihydroguanosine 5'-triphosphate => Precursor Z. (8S)-3',8-Cyclo-7,8-dihydroguanosine 5'-triphosphate + H2O <=> Precursor Z + Diphosphate (R11372, EC 4.6.1.17). Catalysed by cyclic pyranopterin monophosphate synthase: moaC (CA_C1992).
(3) Precursor Z => Molybdopterin. Reaction R09395. No gene is listed for this step.
(4) Molybdopterin => Adenylated molybdopterin. ATP + Molybdopterin <=> Diphosphate + Adenylated molybdopterin (R09726, EC 2.7.7.75). Catalysed by molybdopterin adenylyltransferase: CA_C0283, moaB (CA_C2022).
(5) Adenylated molybdopterin => Molybdoenzyme molybdenum cofactor. Adenylated molybdopterin + Molybdate <=> Molybdoenzyme molybdenum cofactor + AMP + H2O (R09735, EC 2.10.1.1). Catalysed by molybdopterin molybdotransferase: moeA (CA_C2020), moeA (CA_C2021).

[Further reactions]
  GTP => 2,5-Diamino-6-(5-phospho-D-ribosylamino)pyrimidin-4(3H)-one. GTP + 4 H2O <=> Formate + 2,5-Diamino-6-(5-phospho-D-ribosylamino)pyrimidin-4(3H)-one + 2 Orthophosphate (R00425, EC 3.5.4.25). Catalysed by 3,4-dihydroxy 2-butanone 4-phosphate synthase / GTP cyclohydrolase II: ribA (CA_C0592).
  7,8-Dihydroneopterin 3'-triphosphate => 6-Pyruvoyltetrahydropterin. 7,8-Dihydroneopterin 3'-triphosphate <=> 6-Pyruvoyltetrahydropterin + Triphosphate (R04286, EC 4.2.3.12). Catalysed by 6-pyruvoyltetrahydropterin/6-carboxytetrahydropterin synthase: CA_C2585, CA_C3624.
  4-(beta-D-Ribofuranosyl)aniline 5'-phosphate + 6-Hydroxymethyl-7,8-dihydropterin diphosphate => N-[(7,8-Dihydropterin-6-yl)methyl]-4-(beta-D-ribofuranosyl)aniline 5'-phosphate. 6-Hydroxymethyl-7,8-dihydropterin diphosphate + 4-(beta-D-Ribofuranosyl)aniline 5'-phosphate <=> N-[(7,8-Dihydropterin-6-yl)methyl]-4-(beta-D-ribofuranosyl)aniline 5'-phosphate + Diphosphate (R10339, EC 2.5.1.105). Catalysed by 7,8-dihydropterin-6-yl-methyl-4-(beta-D-ribofuranosyl)aminobenzene 5'-phosphate synthase: CA_C0535.
  Dihydrofolate <=> Folate. Dihydrofolate + NAD+ <=> Folate + NADH + H+ (R02235, EC 1.5.1.3). Catalysed by dihydrofolate reductase: folA.
  Folate => Tetrahydrofolate. Tetrahydrofolate + 2 NAD+ <=> Folate + 2 NADH + 2 H+ (R00937, EC 1.5.1.3). Catalysed by dihydrofolate reductase: folA.
  Tetrahydrofolate <=> THF-L-glutamate. ATP + Tetrahydrofolate + L-Glutamate <=> ADP + Orthophosphate + THF-L-glutamate (R00942, EC 6.3.2.17). Catalysed by dihydrofolate synthase / folylpolyglutamate synthase: folC.
  Folate => Tetrahydrofolate. Tetrahydrofolate + 2 NADP+ <=> Folate + 2 NADPH + 2 H+ (R00940, EC 1.5.1.3). Catalysed by dihydrofolate reductase: folA.
  Dihydrofolate <=> Folate. Dihydrofolate + NADP+ <=> Folate + NADPH + H+ (R02236, EC 1.5.1.3). Catalysed by dihydrofolate reductase: folA.
  7,8-Dihydrobiopterin => Tetrahydrobiopterin. Tetrahydrobiopterin + NADP+ <=> 7,8-Dihydrobiopterin + NADPH + H+ (R11765, EC 1.5.1.3). Catalysed by dihydrofolate reductase: folA.
  THF-polyglutamate <=> THF-polyglutamate. ATP + THF-polyglutamate(n) + L-Glutamate <=> ADP + Orthophosphate + THF-polyglutamate(n+1) (R04241, EC 6.3.2.17). Catalysed by dihydrofolate synthase / folylpolyglutamate synthase: folC.

[Compounds on the reference map, across all species]
GTP; Tetrahydrofolate; 5-Phospho-alpha-D-ribose 1-diphosphate; 4-Hydroxybenzoate; Chorismate; Glycolaldehyde; Dihydrobiopterin; Tetrahydrobiopterin; Dihydrofolate; Folate; 4-Aminobenzoate; Sepiapterin; Dihydropteroate; 5,6,7,8-Tetrahydromethanopterin; 6-(Hydroxymethyl)-7,8-dihydropterin; 2,5-Diamino-6-(5-phospho-D-ribosylamino)pyrimidin-4(3H)-one; Pyrimidodiazepine; 7,8-Dihydrobiopterin; THF-polyglutamate; 6-Pyruvoyltetrahydropterin; 6-Lactoyl-5,6,7,8-tetrahydropterin; 6-Hydroxymethyl-7,8-dihydropterin diphosphate; 7,8-Dihydroneopterin; 7,8-Dihydroneopterin 3'-triphosphate; Formamidopyrimidine nucleoside triphosphate; 2,5-Diaminopyrimidine nucleoside triphosphate; Molybdopterin; Dihydroneopterin phosphate; Neopterin; 7,8-Dihydromethanopterin; 2,5-Diamino-6-(5'-triphosphoryl-3',4'-trihydroxy-2'-oxopentyl)-amino-4-oxopyrimidine; Biopterin; THF-L-glutamate; 4-Amino-4-deoxychorismate; 4a-Hydroxytetrahydrobiopterin; 7-Cyano-7-carbaguanine; 7-Aminomethyl-7-carbaguanine; Molybdoenzyme molybdenum cofactor; Precursor Z; Tetrahydrosarcinapterin; Adenylated molybdopterin; Guanylyl molybdenum cofactor; 6-Carboxy-5,6,7,8-tetrahydropterin; 7-Carboxy-7-carbaguanine; L-threo-Tetrahydrobiopterin; 4-(beta-D-Ribofuranosyl)aniline 5'-phosphate; N-[(7,8-Dihydropterin-6-yl)methyl]-4-(beta-D-ribofuranosyl)aniline 5'-phosphate; 7,8-Dihydroneopterin 2'-phosphate; 7,8-Dihydroneopterin 2',3'-cyclic phosphate; 5,6,7,8-Tetrahydromonapterin; 7,8-Dihydromonapterin; 7,8-Dihydroxanthopterin; 7,8-Dihydromonapterin 3'-triphosphate; 4-(beta-D-Ribofuranosyl)phenol 5'-phosphate; (8S)-3',8-Cyclo-7,8-dihydroguanosine 5'-triphosphate; Cytidylyl molybdenum cofactor; Thio-molybdenum cofactor; 6-(1'-Hydroxy-2'-oxopropyl)-tetrahydropterin

[Related pathways]
  Purine metabolism; Benzoate degradation; Phenylalanine, tyrosine and tryptophan biosynthesis; One carbon pool by folate; Methane metabolism
